One subsystem of 2702.489 (emmamglass/bacterialvaginosis_interactions), a genome-scale metabolic model of Gardnerella vaginalis: 3 reactions and 3 genes.
The model file names no subsystems; reactions are grouped by the subsystem or pathway that their identifiers have in BiGG, VMH, KEGG or MetaCyc, so a group may be only a fragment of its pathway.
Gene identifiers with a prefix, such as lagg:B0E33_10030, appear to be sequence matches in KEGG and can belong to other species.

- Nitrobenzol + NADPH + H+ <=> Nitrosobenzene + H2O + NADP in the cytosol. nitrosobenzene:NADP+ oxidoreductase (EC 1.7.1.-), encoded by ag:AAK26512.
- NADPH + H+ + Nitrosobenzene <=> N-Hydroxyarylamine + NADP in the cytosol. hydroxylaminobenzene:NADP+ oxidoreductase (EC 1.7.1.-), encoded by ag:AAK26512.
- Benzamide + H2O => Benzoate + NH3 in the cytosol. Acylamide aminohydrolase (EC 3.5.1.4), encoded by lagg:B0E33_10030 or vei:Veis_0353.

Genes: ag:AAK26512, lagg:B0E33_10030, vei:Veis_0353

Subsystem: Aminobenzoate degradation